One subsystem of 251226_iABA974_updated_ETC (AzizBenA/iABA974_SoF1_GEM), a genome-scale metabolic model of an organism or community that the file does not name: 3 reactions and 3 genes.
The model file names no subsystems; reactions are grouped by the subsystem or pathway that their identifiers have in BiGG, VMH, KEGG or MetaCyc, so a group may be only a fragment of its pathway.

1. Choline dehydrogenase, EC 1.1.1.1
   Choline + Nicotinamide adenine dinucleotide → Betaine aldehyde + H+ + Nicotinamide adenine dinucleotide - reduced  (cytosol)
   Genes: AAFOLC_10300
   Rhea 33051, 33052; KEGG R08557; MetaNetX MNXR96697

2. G glutamyltransferase, EC 2.3.2.2
   L-Alanine + Reduced glutathione → Cys Gly + 5 L Glutamyl L alanine  (cytosol)
   Genes: AAFOLC_08735 or AAFOLC_20820
   MetaNetX MNXR100451

3. NH4OH dissociation
   H+ + Ammonium hydroxide ⇌ H2O + Ammonium  (cytosol)
   MetaNetX MNXR101949

Subsystem: Other Amino Acid Metabolism